allOutput (diCenzo-GC/S_meliloti_pSymA_swapping): Pyruvate metabolism
Organism: an organism or community that the file does not name
10 reactions and 18 genes.
The model file names no subsystems; reactions are grouped by the subsystem or pathway that their identifiers have in BiGG, VMH, KEGG or MetaCyc, so a group may be only a fragment of its pathway.

- H2O + Acetylphosphate → 2 H+ + Phosphate + Acetate in the cytosol. Acetyl phosphate phosphohydrolase (EC 3.6.1.7), encoded by Annotated_BL225C.CDS.6804.
- H2O + Glyoxalate + Acetyl-CoA → CoA + H+ + L-Malate in the cytosol. L-Malate glyoxylate-lyase (CoA-acetylating) (EC 2.3.3.9, 4.1.3.2), encoded by smc02581 or (smc02581).
- NAD + L-Malate → NADH + CO2 + Pyruvate in the cytosol. (S)-Malate:NADP+ oxidoreductase(oxaloacetate-decarboxylating) (EC 1.1.1.38, 1.1.1.39), encoded by smc00169 or (smc00169).
- 2 Cytochrome c3+ + L-Lactate ⇌ 2 H+ + Pyruvate + 2 Cytochrome c2+ in the cytosol. (S)-Lactate:ferricytochrome-c 2-oxidoreductase (EC 1.1.2.3), encoded by (smc01740 or smc01712 or Annotated_BL225C.CDS.12259) or ((smc01740 or smc01712)).
- Cytochrome c3+ + D-Lactate ⇌ H+ + Pyruvate + Cytochrome c2+ in the cytosol. (R)-Lactate:ferricytochrome-c 2-oxidoreductase (EC 1.1.2.4), encoded by smc01455 or smc01455.
- H+ + Phosphate + Pyruvate + ATP ⇌ PPi + AMP + Phosphoenolpyruvate in the cytosol. ATP:pyruvate,orthophosphate phosphotransferase (EC 2.7.9.1), encoded by smc00025 or (smc00025).
- NADP + L-Malate → NADPH + CO2 + Pyruvate in the cytosol. (S)-Malate:NADP+ oxidoreductase(oxaloacetate-decarboxylating) (EC 1.1.1.40), encoded by smc01126 or (smc01126).
- NAD + H2O + L-Lactaldehyde ⇌ NADH + 2 H+ + L-Lactate in the cytosol. (S)-lactaldehyde:NAD+ oxidoreductase (EC 1.2.1.-, 1.2.1.21, 1.2.1.22), encoded by ((smc04385 or Annotated_BL225C.CDS.12216) or (smc02322 and smc02322)) or (((smc04385) or (smc02322 and smc02322)) or ((Annotated_BL225C.CDS.3971 or Annotated_BL225C.CDS.12091))).
- H2O + (R)-S-Lactoylglutathione → GSH + H+ + D-Lactate in the cytosol. S-(2-Hydroxyacyl)glutathione hydrolase (EC 3.1.2.6), encoded by (smc00708 or Annotated_BL225C.CDS.12286 or Annotated_BL225C.CDS.12285) or ((smc00708)).
- (R)-S-Lactoylglutathione ⇌ GSH + 2-Oxopropanal in the cytosol. S Lactoylglutathione methylglyoxal lyase isomerizing (EC 4.4.1.5), encoded by smc00290 or (smc00290).